L-homophenylalanine biosynthesis in an organism or community that the file does not name
Subsystem of Oscillatoria-nigro-viridis (paromita98/RECONSTRUCTION-OF-GENOME-SCALE-METABOLIC-MODEL), a genome-scale metabolic model of an organism or community that the file does not name. It holds 3 reactions and 2 genes.

1. L-phenylalanine:pyruvate aminotransferase, EC 2.6.1.58
   Pyruvate + L-Phenylalanine <=> L-Alanine + Phenylpyruvate  (cytosol)

2. L-tyrosine:pyruvate aminotransferase, EC 2.6.1.58
   Pyruvate + L-Tyrosine <=> L-Alanine + p-hydroxyphenylpyruvate  (cytosol)

3. L-Phenylalanine:2-oxoglutarate aminotransferase, EC 2.6.1.1, 2.6.1.57, 2.6.1.27
   2-Oxoglutarate + L-Phenylalanine <=> L-Glutamate + Phenylpyruvate  (cytosol)
   Genes: NC_019729_1_1965536_1966696 or NC_019729_1_4043590_4044735